light reactions in Arabidopsis thaliana
Subsystem of Arnold2014_WT_cold_Loopless_100140 (HAHerrmann/FluxSamplingCol0Fum2), a genome-scale metabolic model of Arabidopsis thaliana. It holds 5 reactions and 55 genes.

reaction | equation | compartment | EC | gene rule | PMID
photosystem II | 4 Photon [chloroplast] + 2 H2O, water [chloroplast] + 4 H+, proton [chloroplast] + 2 Oxidized plastoquinone [chloroplast] -> 2 Reduced plastoquinone [chloroplast] + O2, oxygen [chloroplast] + 4 H+, proton [lumen] | several | 1.10.3.9 | 2*(psbA and psbB and psbC and psbD and psbE and psbF and psbH and psbI and psbJ and psbK and psbL and psbM and psbN and (PSBO1 or PSBO2) and PSBP-1 and (PSBQA or PSBQ-2) and PSBR and NPQ4 and psbT and PSBTN and PSBW and PSBX and PSBY and psbZ) | -
ATPase_h | 3 ADP [chloroplast] + 3 Orthophosphate [chloroplast] + 14 H+, proton [lumen] -> 11 H+, proton [chloroplast] + 3 ATP [chloroplast] + 3 H2O, water [chloroplast] | several | 3.6.3.14 | FNR1 and FNR2 | -
cytochrom b6f complex | 2 Oxidized plastocyanin [chloroplast] + 2 H+, proton [chloroplast] + Reduced plastoquinone [chloroplast] -> 2 Reduced plastocyanin [chloroplast] + 4 H+, proton [lumen] + Oxidized plastoquinone [chloroplast] | several | 1.10.99.1 | 2*(petA and petB and PETC and petD and petG and petL and AT2G26500 and petN) | -
photosystem I | Photon + Oxidized ferredoxin + Reduced plastocyanin -> Reduced ferredoxin + Oxidized plastocyanin | chloroplast | 1.97.1.12 | psaA and psaB and psaC and (PSAD-1 or PSAD-2) and (PSAE-1 or PSAE-2) and PSAF and PSAG and (PSAH-1 or PSAH2) and psaI and psaJ and PSAK and PSAL and PSAN and PSAO and PSI-P | -
ferredoxin-NADP reductase | NADP+ + 2 Reduced ferredoxin + H+, proton -> NADPH + 2 Oxidized ferredoxin | chloroplast | 1.18.1.2 | FNR1 and FNR2 | -

Genes: 2*, psbA, psbB, psbC, psbD, psbE, psbF, psbH, psbI, psbJ, psbK, psbL, psbM, psbN, PSBO1, PSBO2, PSBP-1, PSBQA, PSBQ-2, PSBR, NPQ4, psbT, PSBTN, PSBW, PSBX, PSBY, psbZ, petA, petB, PETC, petD, petG, petL, AT2G26500, petN, psaA, psaB, psaC, PSAD-1, PSAD-2, PSAE-1, PSAE-2, PSAF, PSAG, PSAH-1, PSAH2, psaI, psaJ, PSAK, PSAL, PSAN, PSAO, PSI-P, FNR1, FNR2